Alanine and aspartate metabolism in Homo sapiens
Subsystem of reconB (resendislab/Modeling_Heterogeneity_Cancer_Metabolism_MICOM), a genome-scale metabolic model of Homo sapiens. It holds 4 reactions and 5 genes.

- L-alanine + glyoxylate -> pyruvate + glycine in the mitochondrion. alanine-glyoxylate transaminase (irreversible), mitochondrial (EC 2.6.1.44), encoded by ETNPPL [HGNC:14404] or AGXT2 [HGNC:14412]. PMID 15240345, 9038835, 9783918.
- L-alanine + glyoxylate -> glycine + pyruvate in the peroxisome. alanine-glyoxylate transaminase (irreversible), (peroxisomal) (EC 2.6.1.44), encoded by AGXT [HGNC:341]. PMID 1703535, 9038835, 9783918.
- H2O + ATP(4-) + L-aspartate(1-) + L-glutamine -> H+ + L-glutamate(1-) + AMP(2-) + diphosphate(3-) + L-asparagine in the cytoplasm. asparagine synthase (glutamine-hydrolysing) (EC 6.3.5.4), encoded by ASNS [HGNC:753]. PMID 2564390, 2886907.
- H2O + L-asparagine -> ammonium + L-aspartate(1-) in the cytoplasm. L-Asparagine amidohydrolase Alanine and aspartate metabolism / Cyanoamino acid metabolism / Nitrogen metabolism EC:3.5.1.1 EC:3.5.1.38, encoded by ASPG [HGNC:20123]. PMID 4311065, 4894450.